Path2Models BMID000000142431: Carbon fixation in photosynthetic organisms
Organism: Mycoplasma gallisepticum NC95_13295-2-2P
11 reactions and 10 genes.
The model assigns no subsystems; reactions are grouped by the KEGG pathway of their KEGG reaction, so a group may be only a fragment of its pathway. Arrows are two-way because the pipeline did not curate directions.

1. D-fructose-1,6-bisphosphate D-glyceraldehyde-3-phosphate-lyase (glycerone-phosphate-forming) (MNXR2184_i), EC 4.1.2.13
   D-fructofuranose 1,6-bisphosphate(4-) <=> D-glyceraldehyde 3-phosphate + glycerone phosphate  (intracellular)
   Genes: HFMG95NCA_5037

2. D-glyceraldehyde-3-phosphate:NAD+ oxidoreductase (phosphorylating) (MNXR2549_i), EC 1.2.1.12, 1.2.1.13, 1.2.1.59
   H(+) + NADH(2-) + 3-phosphonato-D-glyceroyl phosphate(4-) <=> D-glyceraldehyde 3-phosphate + NAD(+) + phosphate  (intracellular)
   Genes: HFMG95NCA_2355 or HFMG95NCA_4317

3. D-glyceraldehyde-3-phosphate aldose-ketose-isomerase (MNXR5115_i), EC 5.3.1.1
   glycerone phosphate <=> D-glyceraldehyde 3-phosphate  (intracellular)
   Genes: HFMG95NCA_4438

4. Sedoheptulose-7-phosphate:D-glyceraldehyde-3-phosphate glycolaldehyde transferase (MNXR56324_i), EC 2.2.1.1
   sedoheptulose 7-phosphate(2-) + D-glyceraldehyde 3-phosphate <=> D-xylulose 5-phosphate(2-) + D-ribose 5-phosphate  (intracellular)
   Genes: HFMG95NCA_0201 or HFMG95NCA_4377

5. D-ribose-5-phosphate aldose-ketose-isomerase (MNXR55894_i), EC 5.3.1.20, 5.3.1.6
   D-ribulose 5-phosphate(2-) <=> D-ribose 5-phosphate  (intracellular)
   Genes: HFMG95NCA_1049

6. D-Ribulose-5-phosphate 3-epimerase (MNXR4653_i), EC 5.1.3.1
   D-xylulose 5-phosphate(2-) <=> D-ribulose 5-phosphate(2-)  (intracellular)
   Genes: HFMG95NCA_4879

7. D-Fructose 6-phosphate:D-glyceraldehyde-3-phosphate glycolaldehyde transferase (MNXR35646_i), EC 2.2.1.1
   D-xylulose 5-phosphate(2-) + D-erythrose 4-phosphate(2-) <=> D-glyceraldehyde 3-phosphate + beta-D-fructofuranose 6-phosphate(2-)  (intracellular)
   Genes: HFMG95NCA_0201 or HFMG95NCA_4377

8. D-glyceraldehyde-3-phosphate:NADP+ oxidoreductase (phosphorylating) (MNXR2550_i), EC 1.2.1.13, 1.2.1.59
   H(+) + 3-phosphonato-D-glyceroyl phosphate(4-) + NADPH <=> NADP(+) + D-glyceraldehyde 3-phosphate + phosphate  (intracellular)
   Genes: HFMG95NCA_2355 or HFMG95NCA_4317

9. D-Fructose-1,6-bisphosphate 1-phosphohydrolase (MNXR39683_i), EC 3.1.3.11
   H2O + D-fructofuranose 1,6-bisphosphate(4-) <=> beta-D-fructofuranose 6-phosphate(2-) + phosphate  (intracellular)
   Genes: HFMG95NCA_3592

10. Sedoheptulose 1,7-bisphosphate D-glyceraldehyde-3-phosphate-lyase (MNXR2186_i), EC 4.1.2.-, 4.1.2.13
   D-erythrose 4-phosphate(2-) + glycerone phosphate <=> sedoheptulose 1,7-bisphosphate(4-)  (intracellular)
   Genes: HFMG95NCA_5037

11. ATP:3-phospho-D-glycerate 1-phosphotransferase (MNXR4189_i), EC 2.7.2.3
   3-phosphonato-D-glyceroyl phosphate(4-) + ADP <=> 3-phospho-D-glycerate + ATP  (intracellular)
   Genes: HFMG95NCA_2360